One subsystem of Path2Models BMID000000141120, a genome-scale metabolic model of Roseobacter litoralis (strain ATCC 49566 / DSM 6996 / JCM 21268 / NBRC 15278 / OCh 149): 1 reaction and 4 genes.
The model assigns no subsystems; reactions are grouped by the KEGG pathway of their KEGG reaction, so a group may be only a fragment of its pathway. Arrows are two-way because the pipeline did not curate directions.

1. (1S,2R)-1-C-(indol-3-yl)glycerol 3-phosphate D-glyceraldehyde-3-phosphate-lyase, EC 4.1.2.8, 4.2.1.20
   indole + D-glyceraldehyde 3-phosphate <-> (1S,2R)-1-C-(indol-3-yl)glycerol 3-phosphate(2-)  (intracellular)
   Genes: RLO149_c005360 or MetaCyc_GJEH_3191_MONOMER or MetaCyc_GJEH_526_MONOMER or MetaCyc_GJEH_536_MONOMER

Subsystem: Benzoxazinoid biosynthesis